Reactions with no subsystem in Plasmodium falciparum 3D7 (part 1 of 2)
Subsystem of iPfal19 (maureencarey/paradigm), a genome-scale metabolic model of Plasmodium falciparum 3D7. It holds 268 reactions and 173 genes.

1. Triose-phosphate isomerase
   Dihydroxyacetone_phosphate ⇌ Glyceraldehyde 3 phosphate  (ap)
   Genes: PF3D7_0318800

2. 1-deoxy-D-xylulose-5-phosphate synthase
   Glyceraldehyde 3 phosphate + H + Pyruvate → CO2 + 1 deoxy D xylulose 5 phosphate  (ap)
   Genes: DXS

3. 1-deoxy-D-xylulose-5-phosphate reductoisomerase
   1 deoxy D xylulose 5 phosphate + H + Nicotinamide adenine dinucleotide phosphate reduced → 2 C methyl D erythritol 4 phosphate + NADP+  (ap)
   Genes: DXR

4. 2-C-methyl-D-erythritol 4-phosphate cytidylyltransferase
   2 C methyl D erythritol 4 phosphate + CTP + H → 4 cytidine 5 diphospho 2 C methyl D erythritol + Diphosphate  (ap)
   Genes: IspD

5. 4-(cytidine 5'-diphospho)-2-C-methyl-D-erythritol kinase
   4 cytidine 5 diphospho 2 C methyl D erythritol + ATP → 2 phospho 4 cytidine 5 diphospho 2 C methyl D erythritol + ADP + H  (ap)
   Genes: IspE

6. 2-C-methyl-D-erythritol 2,4-cyclodiphosphate synthase
   2 phospho 4 cytidine 5 diphospho 2 C methyl D erythritol → 2 C methyl D erythritol 2 4 cyclodiphosphate + CMP  (ap)
   Genes: IspF

7. MECDPDH2 ap
   2 C methyl D erythritol 2 4 cyclodiphosphate + Nicotinamide adenine dinucleotide phosphate reduced → 1 hydroxy 2 methyl 2 E butenyl 4 diphosphate + H2O + NADP+  (ap)
   Genes: ISPG

8. 4-hydroxy-3-methylbut-2-enyl diphosphate reductase
   1 hydroxy 2 methyl 2 E butenyl 4 diphosphate + H + Nicotinamide adenine dinucleotide phosphate reduced → Dimethylallyl_diphosphate + H2O + NADP+  (ap)
   Genes: LytB

9. 4-hydroxy-3-methylbut-2-enyl diphosphate reductase
   1 hydroxy 2 methyl 2 E butenyl 4 diphosphate + H + Nicotinamide adenine dinucleotide phosphate reduced → H2O + Isopentenyl_diphosphate + NADP+  (ap)
   Genes: LytB

10. glycerol-3-phosphate dehydrogenase (NAD+)
   Dihydroxyacetone_phosphate + H + Nicotinamide adenine dinucleotide reduced → Glycerol 3 phosphate + NAD+  (ap)
   Genes: G3PDH

11. glycerol-3-phosphate O-acyltransferase
   Dodecanoyl ACP n C120ACP + Glycerol 3 phosphate → 1 dodecanoyl sn glycerol 3 phosphate + acyl carrier protein  (ap)
   Genes: G3PAT or GAT

12. 1-acylglycerol-3-phosphate O-acyltransferase
   1 dodecanoyl sn glycerol 3 phosphate + Dodecanoyl ACP n C120ACP → acyl carrier protein + 1 2 didodecanoyl sn glycerol 3 phosphate  (ap)
   Genes: LPAAT

13. [acyl-carrier-protein] S-malonyltransferase
   acyl carrier protein + Malonyl_CoA ⇌ Coenzyme_A + Malonyl acyl carrier protein  (ap)
   Genes: MCAT

14. FACOAL100t2pp[ap], EC 6.2.1.3
   ATP + Coenzyme_A + Decanoate n C100 → AMP + Decanoyl CoA n C100CoA + Diphosphate  (ap)
   Genes: ACS4 or ACS5 or PF3D7_1477900 or ACS1a or ACS9 or ACS8 or ACS2 or ACS6 or ACS10 or ACS12 or ACS11 or ACS3 or ACS7

15. FACOAL120t2pp[ap], EC 6.2.1.3
   ATP + Coenzyme_A + Dodecanoate n C120 → AMP + Dodecanoyl CoA n C120CoA + Diphosphate  (ap)
   Genes: ACS4 or ACS5 or PF3D7_1477900 or ACS1a or ACS9 or ACS8 or ACS2 or ACS6 or ACS10 or ACS12 or ACS11 or ACS3 or ACS7

16. FACOAL140t2pp[ap], EC 6.2.1.3
   ATP + Coenzyme_A + tetradecanoate n C140 → AMP + Diphosphate + Tetradecanoyl CoA n C140CoA  (ap)
   Genes: ACS4 or ACS5 or PF3D7_1477900 or ACS1a or ACS9 or ACS8 or ACS2 or ACS6 or ACS10 or ACS12 or ACS11 or ACS3 or ACS7

17. FACOAL141t2pp[ap], EC 6.2.1.3
   ATP + Coenzyme_A + tetradecenoate n C141 → AMP + Diphosphate + Tetradecenoyl CoA n C141CoA  (ap)
   Genes: ACS4 or ACS5 or PF3D7_1477900 or ACS1a or ACS9 or ACS8 or ACS2 or ACS6 or ACS10 or ACS12 or ACS11 or ACS3 or ACS7

18. FACOAL160t2pp[ap], EC 6.2.1.3
   ATP + Coenzyme_A + Hexadecanoate n C160 → AMP + Palmitoyl CoA n C160CoA + Diphosphate  (ap)
   Genes: ACS4 or ACS5 or PF3D7_1477900 or ACS1a or ACS9 or ACS8 or ACS2 or ACS6 or ACS10 or ACS12 or ACS11 or ACS3 or ACS7

19. FACOAL161t2pp[ap], EC 6.2.1.3
   ATP + Coenzyme_A + Hexadecenoate n C161 → AMP + Hexadecenoyl CoA n C161CoA + Diphosphate  (ap)
   Genes: ACS4 or ACS5 or PF3D7_1477900 or ACS1a or ACS9 or ACS8 or ACS2 or ACS6 or ACS10 or ACS12 or ACS11 or ACS3 or ACS7

20. FACOAL180t2pp[ap], EC 6.2.1.3
   ATP + Coenzyme_A + octadecanoate n C180 → AMP + Diphosphate + Stearoyl CoA n C180CoA  (ap)
   Genes: ACS4 or ACS5 or PF3D7_1477900 or ACS1a or ACS9 or ACS8 or ACS2 or ACS6 or ACS10 or ACS12 or ACS11 or ACS3 or ACS7

21. FACOAL181t2pp[ap], EC 6.2.1.3
   ATP + Coenzyme_A + octadecenoate n C181 → AMP + Octadecenoyl CoA n C181CoA + Diphosphate  (ap)
   Genes: ACS4 or ACS5 or PF3D7_1477900 or ACS1a or ACS9 or ACS8 or ACS2 or ACS6 or ACS10 or ACS12 or ACS11 or ACS3 or ACS7

22. FACOAL60t2pp[ap], EC 6.2.1.3
   ATP + Coenzyme_A + Hexanoate n C60 → AMP + Hexanoyl CoA n C60CoA + Diphosphate  (ap)
   Genes: ACS4 or ACS5 or PF3D7_1477900 or ACS1a or ACS9 or ACS8 or ACS2 or ACS6 or ACS10 or ACS12 or ACS11 or ACS3 or ACS7

23. FACOAL80t2pp[ap], EC 6.2.1.3
   ATP + Coenzyme_A + octanoate n C80 → AMP + Octanoyl CoA n C80CoA + Diphosphate  (ap)
   Genes: ACS4 or ACS5 or PF3D7_1477900 or ACS1a or ACS9 or ACS8 or ACS2 or ACS6 or ACS10 or ACS12 or ACS11 or ACS3 or ACS7

24. PDH[ap], EC 1.2.4.1, 2.3.1.12, 1.8.1.4
   Coenzyme_A + NAD+ + Pyruvate → Acetyl_CoA + CO2 + Nicotinamide adenine dinucleotide reduced  (ap)
   Genes: (pdhA or pdhB) and DLAT and BCKDH-E2 and (aLipDH or LPD1)

25. fatty-acid synthase
   Acetyl_CoA + 8 H + 3 Malonyl_CoA + 6 Nicotinamide adenine dinucleotide phosphate reduced → 3 CO2 + 4 Coenzyme_A + 2 H2O + 6 NADP+ + octanoate n C80  (ap)
   Genes: KASIII or FabG

26. fatty-acid synthase
   3 H + Malonyl_CoA + 2 Nicotinamide adenine dinucleotide phosphate reduced + octanoate n C80 → CO2 + Coenzyme_A + Decanoate n C100 + H2O + 2 NADP+  (ap)
   Genes: KASIII or FabG

27. fatty-acid synthase
   Decanoate n C100 + 3 H + Malonyl_CoA + 2 Nicotinamide adenine dinucleotide phosphate reduced → CO2 + Coenzyme_A + Dodecanoate n C120 + H2O + 2 NADP+  (ap)
   Genes: KASIII or FabG

28. fatty-acid synthase
   Dodecanoate n C120 + 3 H + Malonyl_CoA + 2 Nicotinamide adenine dinucleotide phosphate reduced → CO2 + Coenzyme_A + H2O + 2 NADP+ + tetradecanoate n C140  (ap)
   Genes: KASIII or FabG

29. fatty-acid synthase
   3 H + Malonyl_CoA + 2 Nicotinamide adenine dinucleotide phosphate reduced + tetradecanoate n C140 → CO2 + Coenzyme_A + H2O + Hexadecanoate n C160 + 2 NADP+  (ap)
   Genes: KASIII or FabG

30. fatty-acid synthase
   3 H + Hexadecanoate n C160 + Malonyl_CoA + 2 Nicotinamide adenine dinucleotide phosphate reduced → CO2 + Coenzyme_A + H2O + 2 NADP+ + octadecanoate n C180  (ap)
   Genes: KASIII or FabG

31. fatty-acid synthase
   9 H + 3 Malonyl_CoA + 6 Nicotinamide adenine dinucleotide phosphate reduced + octadecanoate n C180 → 3 CO2 + 3 Coenzyme_A + 3 H2O + 6 NADP+ + tetracosanoate n C240  (ap)
   Genes: KASIII or FabG

32. fatty-acid synthase
   3 H + Malonyl_CoA + 2 Nicotinamide adenine dinucleotide phosphate reduced + tetracosanoate n C240 → CO2 + Coenzyme_A + H2O + hexacosanoate n C260 + 2 NADP+  (ap)
   Genes: KASIII or FabG

33. beta-ketoacyl-acyl-carrier-protein synthase III
   Acetyl_CoA + H + Malonyl acyl carrier protein → Acetoacetyl_ACP + CO2 + Coenzyme_A  (ap)
   Genes: KASIII

34. 3OAR40[ap], EC 1.1.1.100
   Acetoacetyl_ACP + H + Nicotinamide adenine dinucleotide phosphate reduced → 3R 3 Hydroxyacyl acyl carrier protein + NADP+  (ap)
   Genes: FabG

35. Crotonoyl-[acyl-carrier-protein] hydratase
   3R 3 Hydroxyacyl acyl carrier protein → But 2 enoyl acyl carrier protein + H2O  (ap)
   Genes: FabZ

36. enoyl-[acyl-carrier-protein] reductase (NADH)
   But 2 enoyl acyl carrier protein + H + Nicotinamide adenine dinucleotide reduced → Butyryl ACP n C40ACP + NAD+  (ap)
   Genes: ENR

37. 3OAS60[ap], EC 2.3.1.41
   Butyryl ACP n C40ACP + H + Malonyl acyl carrier protein → acyl carrier protein + Acetoacetyl_ACP + CO2  (ap)
   Genes: FabB/FabF

38. ACCOAC[ap], EC 6.4.1.2
   Acetyl_CoA + ATP + Bicarbonate → ADP + H + Malonyl_CoA + Phosphate  (ap)
   Genes: ACC and HCS2 and HCS1

39. beta-ketoacyl-acyl-carrier-protein synthase I
   H + Malonyl acyl carrier protein + Octanoyl ACP n C80ACP → 3 Oxodecanoyl acyl carrier protein + acyl carrier protein + CO2  (ap)
   Genes: KASIII or FabB/FabF

40. 3-oxoacyl-[acyl-carrier-protein] reductase
   3 Oxodecanoyl acyl carrier protein + H + Nicotinamide adenine dinucleotide phosphate reduced ⇌ R 3 Hydroxydecanoyl acyl carrier protein + NADP+  (ap)
   Genes: FabG

41. 3-Hydroxydecanoyl-[acyl-carrier-protein] dehydratase
   R 3 Hydroxydecanoyl acyl carrier protein → H2O + trans Dec 2 enoyl acyl carrier protein  (ap)
   Genes: FabZ

42. enoyl-[acyl-carrier-protein] reductase (NADH)
   H + Nicotinamide adenine dinucleotide reduced + trans Dec 2 enoyl acyl carrier protein → Decanoyl ACP n C100ACP + NAD+  (ap)
   Genes: ENR

43. beta-ketoacyl-acyl-carrier-protein synthase I
   Decanoyl ACP n C100ACP + H + Malonyl acyl carrier protein → 3 Oxododecanoyl acyl carrier protein + acyl carrier protein + CO2  (ap)
   Genes: KASIII or FabB/FabF

44. 3-oxoacyl-[acyl-carrier-protein] reductase
   3 Oxododecanoyl acyl carrier protein + H + Nicotinamide adenine dinucleotide phosphate reduced ⇌ R 3 Hydroxydodecanoyl acyl carrier protein + NADP+  (ap)
   Genes: FabG

45. 3-Hydroxypalmitoyl-[acyl-carrier-protein] dehydratase
   R 3 Hydroxydodecanoyl acyl carrier protein → H2O + trans Dodec 2 enoyl acyl carrier protein  (ap)
   Genes: FabZ

46. enoyl-[acyl-carrier-protein] reductase (NADH)
   H + Nicotinamide adenine dinucleotide reduced + trans Dodec 2 enoyl acyl carrier protein → Dodecanoyl ACP n C120ACP + NAD+  (ap)
   Genes: ENR

47. beta-ketoacyl-acyl-carrier-protein synthase I
   Dodecanoyl ACP n C120ACP + H + Malonyl acyl carrier protein → 3 Oxotetradecanoyl acyl carrier protein + acyl carrier protein + CO2  (ap)
   Genes: KASIII or FabB/FabF

48. 3-oxoacyl-[acyl-carrier-protein] reductase
   3 Oxotetradecanoyl acyl carrier protein + H + Nicotinamide adenine dinucleotide phosphate reduced ⇌ R 3 Hydroxytetradecanoyl acyl carrier protein + NADP+  (ap)
   Genes: FabG

49. 3-Hydroxypalmitoyl-[acyl-carrier-protein] dehydratase
   R 3 Hydroxytetradecanoyl acyl carrier protein → H2O + trans Tetradec 2 enoyl acyl carrier protein  (ap)
   Genes: FabZ

50. enoyl-[acyl-carrier-protein] reductase (NADH)
   H + Nicotinamide adenine dinucleotide reduced + trans Tetradec 2 enoyl acyl carrier protein → Myristoyl ACP n C140ACP + NAD+  (ap)
   Genes: ENR

51. beta-ketoacyl-acyl-carrier-protein synthase I
   H + Malonyl acyl carrier protein + Myristoyl ACP n C140ACP → 3 Oxohexadecanoyl acyl carrier protein + acyl carrier protein + CO2  (ap)
   Genes: KASIII or FabB/FabF

52. 3-oxoacyl-[acyl-carrier-protein] reductase
   3 Oxohexadecanoyl acyl carrier protein + H + Nicotinamide adenine dinucleotide phosphate reduced ⇌ R 3 hydroxypalmitoyl acyl carrier protein + NADP+  (ap)
   Genes: FabG

53. 3-Hydroxypalmitoyl-[acyl-carrier-protein] dehydratase
   R 3 hydroxypalmitoyl acyl carrier protein → H2O + trans Hexadec 2 enoyl acyl carrier protein  (ap)
   Genes: FabZ

54. enoyl-[acyl-carrier-protein] reductase (NADH)
   H + Nicotinamide adenine dinucleotide reduced + trans Hexadec 2 enoyl acyl carrier protein → NAD+ + Palmitoyl ACP n C160ACP  (ap)
   Genes: ENR

55. beta-ketoacyl-acyl-carrier-protein synthase I
   H + Malonyl acyl carrier protein + Palmitoyl ACP n C160ACP → 3 Oxooctadecanoyl acyl carrier protein + acyl carrier protein + CO2  (ap)
   Genes: KASIII or FabB/FabF

56. 3-oxoacyl-[acyl-carrier-protein] reductase
   3 Oxooctadecanoyl acyl carrier protein + H + Nicotinamide adenine dinucleotide phosphate reduced ⇌ R 3 Hydroxyoctadecanoyl acyl carrier protein + NADP+  (ap)
   Genes: FabG

57. 3-Hydroxypalmitoyl-[acyl-carrier-protein] dehydratase
   R 3 Hydroxyoctadecanoyl acyl carrier protein → H2O + trans octadec 2 enoyl acyl carrier protein  (ap)
   Genes: FabZ

58. enoyl-[acyl-carrier-protein] reductase (NADH)
   H + Nicotinamide adenine dinucleotide reduced + trans octadec 2 enoyl acyl carrier protein → NAD+ + Octadecanoyl ACP n C180ACP  (ap)
   Genes: ENR

59. 1-acylglycerol-3-phosphate O-acyltransferase
   1 octadecanoyl sn glycerol 3 phosphate + Octadecanoyl ACP n C180ACP → acyl carrier protein + 1 2 dioctadecanoyl sn glycerol 3 phosphate  (ap)
   Genes: LPAAT

60. glycerol-3-phosphate O-acyltransferase
   Glycerol 3 phosphate + Octadecanoyl ACP n C180ACP → 1 octadecanoyl sn glycerol 3 phosphate + acyl carrier protein  (ap)
   Genes: G3PAT or GAT

61. 1-acylglycerol-3-phosphate O-acyltransferase
   1 hexadecanoyl sn glycerol 3 phosphate + Palmitoyl ACP n C160ACP → acyl carrier protein + 1 2 dihexadecanoyl sn glycerol 3 phosphate  (ap)
   Genes: LPAAT

62. glycerol-3-phosphate O-acyltransferase
   Glycerol 3 phosphate + Palmitoyl ACP n C160ACP → 1 hexadecanoyl sn glycerol 3 phosphate + acyl carrier protein  (ap)
   Genes: G3PAT or GAT

63. 1-acylglycerol-3-phosphate O-acyltransferase
   1 tetradecanoyl sn glycerol 3 phosphate + Myristoyl ACP n C140ACP → acyl carrier protein + 1 2 ditetradecanoyl sn glycerol 3 phosphate  (ap)
   Genes: LPAAT

64. glycerol-3-phosphate O-acyltransferase
   Glycerol 3 phosphate + Myristoyl ACP n C140ACP → 1 tetradecanoyl sn glycerol 3 phosphate + acyl carrier protein  (ap)
   Genes: G3PAT or GAT

65. 3-Hydroxydecanoyl-[acyl-carrier-protein] dehydratase
   trans Dec 2 enoyl acyl carrier protein ⇌ cis dec 3 enoyl acyl carrier protein n C101  (ap)
   Genes: FabZ

66. beta-ketoacyl-acyl-carrier-protein synthase I
   cis dec 3 enoyl acyl carrier protein n C101 + H + Malonyl acyl carrier protein → 3 oxo cis dodec 5 enoyl acyl carrier protein + acyl carrier protein + CO2  (ap)
   Genes: KASIII or FabB/FabF

67. 3-oxoacyl-[acyl-carrier-protein] reductase
   3 oxo cis dodec 5 enoyl acyl carrier protein + H + Nicotinamide adenine dinucleotide phosphate reduced → R 3 hydroxy cis dodec 5 enoyl acyl carrier protein + NADP+  (ap)
   Genes: FabG

68. 3-Hydroxypalmitoyl-[acyl-carrier-protein] dehydratase
   R 3 hydroxy cis dodec 5 enoyl acyl carrier protein → H2O + trans 3 cis 5 dodecenoyl acyl carrier protein  (ap)
   Genes: FabZ

69. enoyl-[acyl-carrier-protein] reductase (NADH)
   H + Nicotinamide adenine dinucleotide reduced + trans 3 cis 5 dodecenoyl acyl carrier protein → cis dodec 5 enoyl acyl carrier protein n C121 + NAD+  (ap)
   Genes: ENR

70. beta-ketoacyl-acyl-carrier-protein synthase I
   cis dodec 5 enoyl acyl carrier protein n C121 + H + Malonyl acyl carrier protein → 3 oxo cis myristol 7 eoyl acyl carrier protein + acyl carrier protein + CO2  (ap)
   Genes: KASIII or FabB/FabF

71. 3-oxoacyl-[acyl-carrier-protein] reductase
   3 oxo cis myristol 7 eoyl acyl carrier protein + H + Nicotinamide adenine dinucleotide phosphate reduced → R 3 hydroxy cis myristol 7 eoyl acyl carrier protein + NADP+  (ap)
   Genes: FabG

72. 3-Hydroxypalmitoyl-[acyl-carrier-protein] dehydratase
   R 3 hydroxy cis myristol 7 eoyl acyl carrier protein → H2O + trans 3 cis 7 myristoleoyl acyl carrier protein  (ap)
   Genes: FabZ

73. enoyl-[acyl-carrier-protein] reductase (NADH)
   H + Nicotinamide adenine dinucleotide reduced + trans 3 cis 7 myristoleoyl acyl carrier protein → NAD+ + cis tetradec 7 enoyl acyl carrier protein n C141  (ap)
   Genes: ENR

74. beta-ketoacyl-acyl-carrier-protein synthase I
   H + Malonyl acyl carrier protein + cis tetradec 7 enoyl acyl carrier protein n C141 → 3 oxo cis palm 9 eoyl acyl carrier protein + acyl carrier protein + CO2  (ap)
   Genes: KASIII or FabB/FabF

75. 3-oxoacyl-[acyl-carrier-protein] reductase
   3 oxo cis palm 9 eoyl acyl carrier protein + H + Nicotinamide adenine dinucleotide phosphate reduced → R 3 hydroxy cis palm 9 eoyl acyl carrier protein + NADP+  (ap)
   Genes: FabG

76. 3-Hydroxypalmitoyl-[acyl-carrier-protein] dehydratase
   R 3 hydroxy cis palm 9 eoyl acyl carrier protein → H2O + trans 3 cis 9 palmitoleoyl acyl carrier protein  (ap)
   Genes: FabZ

77. enoyl-[acyl-carrier-protein] reductase (NADH)
   H + Nicotinamide adenine dinucleotide reduced + trans 3 cis 9 palmitoleoyl acyl carrier protein → cis hexadec 9 enoyl acyl carrier protein n C161 + NAD+  (ap)
   Genes: ENR

78. beta-ketoacyl-acyl-carrier-protein synthase I
   H + cis hexadec 9 enoyl acyl carrier protein n C161 + Malonyl acyl carrier protein → 3 oxo cis vacc 11 enoyl acyl carrier protein + acyl carrier protein + CO2  (ap)
   Genes: KASIII or FabB/FabF

79. 3-oxoacyl-[acyl-carrier-protein] reductase
   3 oxo cis vacc 11 enoyl acyl carrier protein + H + Nicotinamide adenine dinucleotide phosphate reduced → R 3 hydroxy cis vacc 11 enoyl acyl carrier protein + NADP+  (ap)
   Genes: FabG

80. 3-Hydroxypalmitoyl-[acyl-carrier-protein] dehydratase
   R 3 hydroxy cis vacc 11 enoyl acyl carrier protein → H2O + trans 3 cis 11 vacceoyl acyl carrier protein  (ap)
   Genes: FabZ

81. enoyl-[acyl-carrier-protein] reductase (NADH)
   H + Nicotinamide adenine dinucleotide reduced + trans 3 cis 11 vacceoyl acyl carrier protein → NAD+ + cis octadec 11 enoyl acyl carrier protein n C181  (ap)
   Genes: ENR

82. 1-acylglycerol-3-phosphate O-acyltransferase
   1 octadec 11 enoyl sn glycerol 3 phosphate + cis octadec 11 enoyl acyl carrier protein n C181 → acyl carrier protein + 1 2 dioctadec 11 enoyl sn glycerol 3 phosphate  (ap)
   Genes: LPAAT

83. glycerol-3-phosphate O-acyltransferase
   Glycerol 3 phosphate + cis octadec 11 enoyl acyl carrier protein n C181 → 1 octadec 11 enoyl sn glycerol 3 phosphate + acyl carrier protein  (ap)
   Genes: G3PAT or GAT

84. 1-acylglycerol-3-phosphate O-acyltransferase
   1 hexadec 9 enoyl sn glycerol 3 phosphate + cis hexadec 9 enoyl acyl carrier protein n C161 → acyl carrier protein + 1 2 dihexadec 9 enoyl sn glycerol 3 phosphate  (ap)
   Genes: LPAAT

85. glycerol-3-phosphate O-acyltransferase
   Glycerol 3 phosphate + cis hexadec 9 enoyl acyl carrier protein n C161 → 1 hexadec 9 enoyl sn glycerol 3 phosphate + acyl carrier protein  (ap)
   Genes: G3PAT or GAT

86. 1-acylglycerol-3-phosphate O-acyltransferase
   1 tetradec 7 enoyl sn glycerol 3 phosphate + cis tetradec 7 enoyl acyl carrier protein n C141 → acyl carrier protein + 1 2 ditetradec 7 enoyl sn glycerol 3 phosphate  (ap)
   Genes: LPAAT

87. glycerol-3-phosphate O-acyltransferase
   Glycerol 3 phosphate + cis tetradec 7 enoyl acyl carrier protein n C141 → 1 tetradec 7 enoyl sn glycerol 3 phosphate + acyl carrier protein  (ap)
   Genes: G3PAT or GAT

88. beta-ketoacyl-acyl-carrier-protein synthase I
   H + Hexanoyl ACP n C60ACP + Malonyl acyl carrier protein → 3 Oxooctanoyl acyl carrier protein + acyl carrier protein + CO2  (ap)
   Genes: KASIII or FabB/FabF

89. 3-oxoacyl-[acyl-carrier-protein] reductase
   3 Oxooctanoyl acyl carrier protein + H + Nicotinamide adenine dinucleotide phosphate reduced ⇌ R 3 Hydroxyoctanoyl acyl carrier protein + NADP+  (ap)
   Genes: FabG

90. Crotonoyl-[acyl-carrier-protein] hydratase
   R 3 Hydroxyoctanoyl acyl carrier protein → H2O + trans Oct 2 enoyl acyl carrier protein  (ap)
   Genes: FabZ

91. enoyl-[acyl-carrier-protein] reductase (NADH)
   H + Nicotinamide adenine dinucleotide reduced + trans Oct 2 enoyl acyl carrier protein → NAD+ + Octanoyl ACP n C80ACP  (ap)
   Genes: ENR

92. KAS14[ap], EC 2.3.1.41
   acACP + H + Malonyl acyl carrier protein → acyl carrier protein + Acetoacetyl_ACP + CO2  (ap)
   Genes: FabB/FabF

93. pyruvate kinase
   ADP + H + Phosphoenolpyruvate → ATP + Pyruvate  (ap)
   Genes: PyKII

94. dephospho-CoA kinase
   ATP + Dephospho_CoA → ADP + Coenzyme_A + H  (ap)
   Genes: DPCK

95. ferrochelatase
   Fe2 + Protoporphyrin → 2 H + Protoheme  (ap)
   Genes: FC

96. porphobilinogen synthase
   2 5 Amino 4 oxopentanoate → 2 H2O + H + Porphobilinogen  (ap)
   Genes: PBGS

97. hydroxymethylbilane synthase
   H2O + 4 Porphobilinogen → Hydroxymethylbilane + 4 Ammonium  (ap)
   Genes: PBGD

98. uroporphyrinogen-III synthase
   Hydroxymethylbilane → H2O + Uroporphyrinogen_III  (ap)

99. Uroporphyrinogen decarboxylase
   4 H + Uroporphyrinogen_III → 4 CO2 + Coproporphyrinogen_III  (ap)
   Genes: UROD

100. coproporphyrinogen oxidase
   Coproporphyrinogen_III + 2 H + O2 → 2 CO2 + 2 H2O + Protoporphyrinogen_IX  (ap)
   Genes: CPO

101. protoporphyrinogen oxidase, EC 1.3.3.4
   3 Fumarate + Protoporphyrinogen_IX → Protoporphyrin + 3 Succinate  (m)
   Genes: PPO

102. OMPHHX mt
   2 Octaprenyl 6 methoxyphenol + 0.5 O2 → 2 Octaprenyl 6 methoxy 1 4 benzoquinol  (m)
   Genes: PF3D7_0815300

103. lipid1
   Lipid ⇌ Decanoate n C100 + Dodecanoate n C120 + Hexadecanoate n C160 + Hexadecenoate n C161 + Hexanoate n C60 + octadecanoate n C180 + octadecenoate n C181 + octanoate n C80 + tetradecanoate n C140 + tetradecenoate n C141  (c)

104. lipid10
   Phosphatidylethanolamine ⇌ phosphatidylethanolamine didodecanoyl n C120 + phosphatidylethanolamine ditetradecanoyl n C140 + phosphatidylethanolamine ditetradec 7 enoyl n C141 + phosphatidylethanolamine dihexadecanoyl n C160 + phosphatidylethanolamine dihexadec 9enoyl n C161 + phosphatidylethanolamine dioctadecanoyl n C180 + phosphatidylethanolamine dioctadec 11 enoyl n C181  (e)

105. lipid2
   LipidCoa ⇌ Decanoyl CoA n C100CoA + Dodecanoyl CoA n C120CoA + Hexadecenoyl CoA n C161CoA + Hexanoyl CoA n C60CoA + Octanoyl CoA n C80CoA + Octadecenoyl CoA n C181CoA + Palmitoyl CoA n C160CoA + Stearoyl CoA n C180CoA + Tetradecanoyl CoA n C140CoA + Tetradecenoyl CoA n C141CoA  (c)

106. acoa_prod4
   Decanoyl CoA n C100CoA → acoa  (c)

107. GAT_c
   acoa + diacylglycerols (total) → Coenzyme_A + triacylglycerols (total)  (c)
   Genes: DGAT

108. acetyl-CoA C-acyltransferase
   3 Oxohexanoyl CoA + Coenzyme_A → Acetyl_CoA + Butanoyl_CoA  (c)
   Genes: PF3D7_1450900

109. acoa_prod3
   Acetyl_CoA → acoa  (c)

110. acoa_prod1
   Butanoyl_CoA → acoa  (c)

111. acetyl-CoA C-acyltransferase
   3 Oxooctanoyl CoA + Coenzyme_A → Acetyl_CoA + Hexanoyl CoA n C60CoA  (c)
   Genes: PF3D7_1450900

112. acoa_prod7
   Hexanoyl CoA n C60CoA → acoa  (c)

113. acetyl-CoA C-acyltransferase
   3 Oxodecanoyl CoA + Coenzyme_A → Acetyl_CoA + Octanoyl CoA n C80CoA  (c)
   Genes: PF3D7_1450900